One subsystem of KBase model GCF_000011645.1, a genome-scale metabolic model of Bacillus licheniformis DSM 13 = ATCC 14580: 10 reactions and 20 genes.
The model file names no subsystems; reactions are grouped by the subsystem or pathway that their identifiers have in BiGG, VMH, KEGG or MetaCyc, so a group may be only a fragment of its pathway.

reaction | equation | compartment | EC | gene rule | PMID
hydrogenase (ubiquinone-8: 2 protons) | 2 H+ [cytosol] + H2 [cytosol] + Ubiquinone-8 [cytosol] => 2 H+ [extracellular space] + Ubiquinol-8 [cytosol] | several | 1.18.99.1 | TRNA_RS37395 and TRNA_RS41835 | -
succinate dehyrdogenase | FADH2 + Ubiquinone-8 => FAD + H+ + Ubiquinol-8 | cytosol | - | (TRNA_RS36300 and TRNA_RS36305) or TRNA_RS36310 | -
quinone reductase | NADH + H+ + 2-Demethylmenaquinone 8 => NAD + 2-Demethylmenaquinol 8 | cytosol | 1.6.5.2, 1.6.5.3 | (TRNA_RS32060 and TRNA_RS38275 and TRNA_RS38230) or TRNA_RS25710 | -
lactate oxidation | L-Lactate + Ubiquinone-8 => Pyruvate + Ubiquinol-8 | cytosol | 1.1.2.3 | TRNA_RS23315 | -
Nitrate reductase (Ubiquinol-8) | 2 H+ [cytosol] + Nitrate [cytosol] + Ubiquinol-8 [cytosol] => H2O [cytosol] + 2 H+ [extracellular space] + Nitrite [cytosol] + Ubiquinone-8 [cytosol] | several | 1.7.99.4 | TRNA_RS23890 or (TRNA_RS31755 and TRNA_RS31750 and TRNA_RS31760 and TRNA_RS31745) | -
Nitrate reductase (Menaquinol-8) | 2 H+ [cytosol] + Nitrate [cytosol] + Menaquinol 8 [cytosol] <=> H2O [cytosol] + 2 H+ [extracellular space] + Nitrite [cytosol] + Menaquinone 8 [cytosol] | several | - | (TRNA_RS23895 and TRNA_RS23885) or TRNA_RS23890 or (TRNA_RS31755 and TRNA_RS31750 and TRNA_RS31760 and TRNA_RS31745) | -
NADH dehydrogenase (menaquinone-8 & 0 protons) | NADH + H+ + Menaquinone 8 => NAD + Menaquinol 8 | cytosol | 1.6.5.3 | (TRNA_RS32060 and TRNA_RS38275 and TRNA_RS38230) or TRNA_RS25710 | -
cytochrome oxidase bd (menaquinol-8: 2 protons) | 0.5 O2 [cytosol] + 2 H+ [cytosol] + Menaquinol 8 [cytosol] => H2O [cytosol] + 2 H+ [extracellular space] + Menaquinone 8 [cytosol] | several | - | (TRNA_RS37395 and TRNA_RS41835) or (TRNA_RS37400 and TRNA_RS41830) or TRNA_RS36310 | -
glycerol-3-phosphate dehydrogenase (menaquinone-8) | Glycerol-3-phosphate + Menaquinone 8 => Glycerone-phosphate + Menaquinol 8 | cytosol | 1.1.99.5 | TRNA_RS26445 | -
L-Lactate dehydrogenase (menaquinone) | L-Lactate + Menaquinone 8 => Pyruvate + Menaquinol 8 | cytosol | 1.1.2.3 | TRNA_RS23315 | -

Subsystem: Oxidative Phosphorylation